One subsystem of SRR9205541.asm1 (Gibbons-Lab/2021_microbiome_course_data), a genome-scale metabolic model of an organism or community that the file does not name: 13 reactions and 12 genes.
The model file names no subsystems; reactions are grouped by the subsystem or pathway that their identifiers have in BiGG, VMH, KEGG or MetaCyc, so a group may be only a fragment of its pathway.

1. Dihydroxy acid dehydratase  2 3 dihydroxy 3 methylpentanoate
   (R)-2,3-Dihydroxy-3-methylpentanoate → R 2 Oxo 3 methylpentanoate + H2O  (cytosol)
   Genes: k141_27_31
   MetaNetX MNXR97360

2. Isoleucine dehydrogenase, EC 1.4.1.20, 1.4.1.9
   H2O + L-Isoleucine + Nicotinamide adenine dinucleotide ⇌ R 2 Oxo 3 methylpentanoate + H+ + Nicotinamide adenine dinucleotide - reduced + Ammonium  (cytosol)
   MetaNetX MNXR100816

3. Imidazole glycerol 3 phosphate synthase, EC 2.4.2.-, 4.1.3.-
   L-Glutamine + 5-[(5-phospho-1-deoxyribulos-1-ylamino)methylideneamino]-1-(5-phosphoribosyl)imidazole-4-carboxamide → 5-Amino-1-(5-Phospho-D-ribosyl)imidazole-4-carboxamide + D-erythro-1-(Imidazol-4-yl)glycerol 3-phosphate + L-Glutamate + H+  (cytosol)
   Genes: k141_29_34 or (k141_29_32 and k141_29_34)
   Rhea 24793, 24794; KEGG R04558; MetaNetX MNXR100811

4. Imidazoleglycerol phosphate dehydratase, EC 4.2.1.19
   D-erythro-1-(Imidazol-4-yl)glycerol 3-phosphate → H2O + 3-(Imidazol-4-yl)-2-oxopropyl phosphate  (cytosol)
   Genes: k141_29_31
   Rhea 11040, 11041; KEGG R03457; MetaNetX MNXR100813

5. Histidinol phosphate transaminase, EC 2.6.1.9
   L-Glutamate + 3-(Imidazol-4-yl)-2-oxopropyl phosphate ⇌ 2-Oxoglutarate + L-Histidinol phosphate  (cytosol)
   Genes: k141_29_30
   Rhea 23744, 23745; KEGG R03243; MetaNetX MNXR95852

6. Ornithine transaminase, EC 2.6.1.13
   2-Oxoglutarate + L Ornithine → L-Glutamate 5-semialdehyde + L-Glutamate  (cytosol)
   Genes: k141_60_54
   Rhea 25160, 25161; KEGG R00667; MetaNetX MNXR102220

7. Imidazolonepropionase, EC 3.5.2.7
   4-Imidazolone-5-propanoate + H2O → N-Formimidoyl-L-glutamate  (cytosol)
   Genes: k141_13_16
   Rhea 23660, 23661; KEGG R02288; MetaNetX MNXR100896

8. Ornithine carbamoyltransferase, EC 2.1.3.3
   Carbamoyl phosphate + L Ornithine ⇌ L-Citrulline + H+ + Phosphate  (cytosol)
   Genes: k141_19_36
   Rhea 19513, 19514; KEGG R01398; MetaNetX MNXR102137

9. Phosphoribosyl AMP cyclohydrolase, EC 3.5.4.19
   H2O + 1-(5-Phosphoribosyl)-AMP → 1-(5-Phosphoribosyl)-5-[(5-phosphoribosylamino)methylideneamino]imidazole-4-carboxamide  (cytosol)
   Genes: k141_29_35
   Rhea 20049, 20050; KEGG R04037; MetaNetX MNXR103154

10. Tryptophanase  L cysteine, EC 4.4.1.1, 4.4.1.28, 4.4.1.8
   L-Cysteine + H2O → Hydrogen sulfide + Ammonium + Pyruvate  (cytosol)
   Genes: k141_65_126
   Rhea 24931, 24932; KEGG R00782; MetaNetX MNXR96994

11. 2 keto 4 methylthiobutyrate transamination
   2-keto-4-methylthiobutyrate + L-Aspartate → L-Methionine + Oxaloacetate  (cytosol)
   Genes: k141_13_40
   MetaNetX MNXR105129

12. L methionine S oxide reductase  H2O2
   Hydrogen peroxide + L-Methionine → H2O + L Methionine S oxide  (cytosol)
   Genes: k141_13_17
   MetaNetX MNXR101479

13. L methionine S oxide reductase  trdrd, EC 1.8.4.13, 1.8.4.14
   L Methionine S oxide + Reduced thioredoxin → H2O + L-Methionine + Oxidized thioredoxin  (cytosol)
   Genes: k141_13_17
   KEGG R02025; MetaNetX MNXR101484

Subsystem: Amino acids and related molecules